reconB (resendislab/Modeling_Heterogeneity_Cancer_Metabolism_MICOM), a genome-scale metabolic model of Homo sapiens: subsystems with one or two reactions

Pyrimidine catabolism
- H2O + 2-deoxy-D-ribofuranose 1-phosphate(2-) => phosphate + 2-deoxy-D-ribose in the cytoplasm. 2-deoxy-D-ribose 1-phosphate phosphorylase (EC 3.1.3.10), no gene assigned. PMID 9693094.
- phosphate + uridine <=> uracil + alpha-D-ribose 1-phosphate(2-) in the cytoplasm. pyrimidine-nucleoside phosphorylase (uracil) (EC 2.4.2.2), encoded by UPP1 or UPP2. PMID 11278417, 12084455, 12849978, 7488099. JLR- added reversible form of PYNP2

Propanoate metabolism
- ATP(4-) + coenzyme A(4-) + acetoacetate => acetoacetyl-CoA(4-) + AMP(2-) + diphosphate(3-) in the cytoplasm. Acetoacetyl-CoA:acetate CoA-transferase (EC 6.2.1.16), encoded by AACS. PMID 12623130. also EC 2.8.3.8 NCD
- H+ + acetoacetate => CO2 + Acetone in the mitochondrion. Acetoacetate decarboxylation (irreversible), mitochondrial (EC 4.1.1.4), no gene assigned. TDV (Voet & Voet pg 581) Non-enzymatic decarboxylation; spontaneous reaction added "m" suffix - NCD

Nucleotide salvage pathway
- adenine + 5-O-phosphonato-alpha-D-ribofuranosyl diphosphate(5-) => AMP(2-) + diphosphate(3-) in the cytoplasm. adenine phosphoribosyltransferase (EC 2.4.2.7), encoded by APRT. PMID 14674717, 15196008.
- 5-O-phosphonato-alpha-D-ribofuranosyl diphosphate(5-) + guanine => diphosphate(3-) + GMP(2-) in the cytoplasm. guanine phosphoribosyltransferase (EC 2.4.2.8), encoded by HPRT1. PMID 3008106, 6853490. Guanine and 6-mercaptopurine can replace hypoxanthine EC added (2.4.2.7 makes the same reaction) IT

Triacylglycerol synthesis
- fatty acyl-CoA + sn-glycerol 3-phosphate(2-) => coenzyme A(4-) + 1-lysophosphatidic acid + 2 H+ in the cytoplasm. glycerol-3-phosphate acyltransferase (EC 2.3.1.15), encoded by GPAM or MBOAT2.
- fatty acyl-CoA + 1-lysophosphatidic acid => coenzyme A(4-) + phosphatidate(2-) + 6 H+ in the cytoplasm. 1-acylglycerol-3-phosphate O-acyltransferase 1 (EC 2.3.1.51), encoded by GPAT4 or AGPAT4 or AGPAT5 or MBOAT2 or AGPAT1 or AGPAT2 or AGPAT3. FULLR corresponds to acyl/R groups in texts. NJ

R group synthesis
- FADH2(2-) [mitochondrion] + (E)-hexadec-2-enoyl-CoA(4-) [cytoplasm] + 4 H+ [mitochondrion] => FAD [mitochondrion] + fatty acyl-CoA [cytoplasm]. R group artificial flux (C16:1), no gene assigned.
- fatty acyl-CoA <=> palmitoyl-CoA(4-) + 4 H+ in the cytoplasm. R group to palmitate conversion, no gene assigned. cytosolic conversion of pooled FA into palmitate (so subsequent transport into mit w/ FA oxidation can occur). Since Carbon stoichiometry normalized wrt C16 ratio between Rgroupcoa and pmtcoa is 1:1 HR fatty acid metabolism - R groups = acyl groups, Rtotal, Rtotal2, Rtotal3 correspond to three possible acyl groups added to glycerol R1 - C16 groups R2 - essential FA + associated derivatives R3 - non-essential, dietary FA (C18) R4 - monounsaturated FA R5 -other (C26, C24) NJ

D-alanine metabolism
- D-alanine [cytoplasm] => D-alanine [peroxisome]. D-Alanine transport to perixosome, no gene assigned.
- dioxygen + H2O + D-alanine => hydrogen peroxide + pyruvate + ammonium in the peroxisome. D-Alanine Oxidase (x) (EC 1.4.3.3), encoded by DAO. PMID 9153402.

Cytochrome metabolism
- dioxygen + H+ + NADPH(4-) + palmitate => H2O + NADP(3-) + 16-hydroxypalmitate in the cytoplasm. Fatty acid omega-hydroxylase (EC 1.14.13.), encoded by CYP4A11. PMID 11996015, 7679927, 8274222. fatty acid omega hydroxylation NJ

Fructose and mannose metabolism
- keto-D-fructose 1-phosphate <=> glycerone phosphate(2-) + D-glyceraldehyde in the cytoplasm. D-Fructose 1-phosphate D-glyceraldehyde-3-phosphate-lyase (EC 4.1.2.13), encoded by ALDOA or ALDOB or ALDOC.
- UTP(4-) + D-fructose 6-phosphate(2-) => H+ + UDP(3-) + keto-D-fructose 1,6-bisphosphate in the cytoplasm. UTP:D-fructose-6-phosphate 1-phosphotransferase EC:2.7.1.11, no gene assigned. PMID 11945275, 4276999.

Glutathione metabolism
- hydrogen peroxide + 2 glutathionate(1-) => 2 H2O + glutathione disulfide(2-) in the cytoplasm. glutathione peroxidase (EC 1.11.1.9), encoded by GPX1 or GPX2 or GPX4 or PRDX1 or PRDX2. PMID 15802613, 17015272, 17015273.
- NAD(1-) + 2 glutathionate(1-) <=> H+ + NADH(2-) + glutathione disulfide(2-) in the cytoplasm. glutathione:NAD+ oxidoreductase Glutamate metabolism EC:1.8.1.7, encoded by GSR. PMID 10781871, 12821209, 237878, 31912, 4380255, 8981046, 9621574. IT - fixed proton

Miscellaneous
- H2O + CO2 <=> H+ + hydrogencarbonate in the cytoplasm. carboxylic acid dissociation (EC 4.2.1.1), encoded by CA1 or CA12 or CA14 or CA2 or CA3 or CA4 or CA6 or CA7 or CA9 or CA13. PMID 11101628, 11172051, 11676494, 14600151, 7574487.
- H2O + CO2 <=> H+ + hydrogencarbonate in the mitochondrion. carboxylic acid dissociation (EC 4.2.1.1), encoded by CA5A or CA5B. PMID 10677517.

Histidine metabolism
- H+ + L-histidine => CO2 + histaminium in the cytoplasm. histidine decarboxylase (EC 4.1.1.28), encoded by DDC or HDC. PMID 14466899.

Inositol phosphate metabolism
- dioxygen + myo-inositol => H2O + H+ + D-glucuronate in the cytoplasm. inositol oxygenase (EC 1.13.99.1), encoded by MIOX. PMID 15504367.

C5-branched dibasic acid metabolism
- coenzyme A(4-) + ATP(4-) + mesaconate(2-) <=> ADP(3-) + phosphate + mesaconyl-CoA in the mitochondrion. mesaconate--CoA ligase (ADP-forming), mitochondrial (EC 6.2.1.5), no gene assigned. PMID 13783048.
- coenzyme A(4-) + GTP(4-) + mesaconate(2-) <=> phosphate + GDP(3-) + mesaconyl-CoA in the mitochondrion. mesaconate--CoA ligase (GDP-forming) (EC 6.2.1.4), no gene assigned. PMID 13783048.

Glycosphingolipid metabolism
- UDP-D-galactose(2-) + N-acyl-beta-D-galactosylsphingosine => H+ + UDP(3-) + Digalactosylceramide in the cytoplasm. RE2666, no gene assigned. PMID 7930586.

Phosphatidylinositol phosphate metabolism
- H2O + 1-phosphatidyl-1D-myo-inositol(1-) <=> H+ + phosphatidate(2-) + myo-inositol in the cytoplasm. RE3273 (EC 3.1.4.4), encoded by PLD2. PMID 3135804.

Vitamin B2 metabolism
- H+ + NADH(2-) + FAD <=> NAD(1-) + FADH2(2-) in the cytoplasm. RE3347 (EC 1.5.1.29), no gene assigned. PMID 10620517.

Arachidonic acid metabolism
- glutathionate(1-) + (5Z,9E,14Z)-(8xi,11R,12S)-11,12-epoxy-8-hydroxyicosa-5,9,14-trienoate <=> hepoxilin A3-C in the mitochondrion. RE3521 (EC 2.5.1.18), encoded by GSTK1 or GSTZ1 or MGST1. PMID 9755286.
- glutathionate(1-) + (5Z,9E,14Z)-(8xi,11R,12S)-11,12-epoxy-8-hydroxyicosa-5,9,14-trienoate <=> hepoxilin A3-C in the endoplasmic reticulum. RE3521 (EC 2.5.1.18), encoded by MGST1 or MGST2 or MGST3. PMID 9755286.